AGORA 1.03 Citrobacter freundii ATCC 8090 = MTCC 1658: Vitamin B12 metabolism
Organism: Citrobacter freundii ATCC 8090 = MTCC 1658
38 reactions and 44 genes.

- ATP + Cobinamide + proton <-> Adenosyl cobinamide + triphosphate(5-) in the cytosol. Cobinamide adenyltransferase (EC 2.5.1.17), encoded by ((g.23271.CDS.2960 or g.23271.CDS.4021)) or ((g.23271.CDS.454 or g.23271.CDS.3682)).
- Adenosyl cobinamide + ATP -> Adenosyl cobinamide phosphate + ADP + proton in the cytosol. Adenosyl cobinamide kinase (EC 2.7.1.156), encoded by ((g.23271.CDS.2740)) or ((g.23271.CDS.1229)).
- Adenosyl cobinamide phosphate + GTP + proton -> Adenosine-GDP-cobinamide + Diphosphate in the cytosol. Adenosyl cobinamide phosphate guanyltransferase (EC 2.7.7.62), encoded by 1006003.3.peg.2434.
- Adenosine-GDP-cobinamide + N1-(alpha-D-ribosyl)-5,6-dimethylbenzimidazole -> Adenosylcobalamin + GMP + proton in the cytosol. Adenosylcobalamin 5-phosphate synthase (EC 2.7.8.26), encoded by 1006003.3.peg.2435.
- Adenosyl cobinamide + GTP -> Adenosyl cobinamide phosphate + GDP + proton in the cytosol. Adenosyl cobinamide kinase (GTP), encoded by ((g.23271.CDS.2740)) or ((g.23271.CDS.1229)).
- 2 Cob(I)alamin + proton + Nicotinamide adenine dinucleotide <-> 2 Cob(II)alamin + Nicotinamide adenine dinucleotide - reduced in the cytosol. NADH cobIIalamin oxidoreductase, encoded by g.23271.CDS.2771.
- 2 S-Adenosyl-L-methionine + Coproporphyrinogen III -> 2 carbon dioxide + 2 5-Deoxyadenosine + 2 L-methionine + Protoporphyrinogen IX in the cytosol. Oxygen Independent coproporphyrinogen-III oxidase (EC 1.3.98.3, 1.3.99.22), encoded by g.23271.CDS.3699.
- 3 Fumarate + Protoporphyrinogen IX -> Protoporphyrin + 3 Succinate in the cytosol. protoporphyrinogen oxidase (anaerobic) (EC 1.3.3.4), encoded by g.23271.CDS.4527.
- S-Adenosyl-L-methionine + Precorrin 3B -> S-Adenosyl-L-homocysteine + 3 proton + Precorrin 4 in the cytosol. precorrin-3B C17-methyltransferase (EC 2.1.1.131), encoded by g.23271.CDS.2569.
- S-Adenosyl-L-methionine + Precorrin 1 <-> S-Adenosyl-L-homocysteine + dihydrosirohydrochlorin in the cytosol. S adenosyl L methionine precorrin 1 C methyltransferase, encoded by g.23271.CDS.309 or g.23271.CDS.1984.
- S-Adenosyl-L-methionine + Uroporphyrinogen III <-> S-Adenosyl-L-homocysteine + proton + Precorrin 1 in the cytosol. S adenosyl L methionine uroporphyrinogen III C methyltransferase, encoded by g.23271.CDS.309 or g.23271.CDS.1984.
- S-Adenosyl-L-methionine + dihydrosirohydrochlorin -> S-Adenosyl-L-homocysteine + proton + Precorrin 3 A in the cytosol. precorrin-2 C20-methyltransferase (EC 2.1.1.130), encoded by g.23271.CDS.2125.
- Co2+ + dihydrosirohydrochlorin -> cobalt-precorrin 2 + 3 proton in the cytosol. sirohydrochlorin cobaltochelatase (EC 4.99.1.3), encoded by 1006003.3.peg.1736 or 1006003.3.peg.2427.
- S-Adenosyl-L-methionine + cobalt-precorrin 2 -> S-Adenosyl-L-homocysteine + cobalt-precorrin 3 + proton in the cytosol. precorrin-2 C20-methyltransferase (EC 2.1.1.151), encoded by 1006003.3.peg.2428.
- S-Adenosyl-L-methionine + cobalt-precorrin 3 -> S-Adenosyl-L-homocysteine + cobalt-precorrin 4 in the cytosol. precorrin-3B C17-methyltransferase (EC 2.1.1.131), encoded by 1006003.3.peg.2424 or 1006003.3.peg.2425.
- S-Adenosyl-L-methionine + cobalt-precorrin 4 -> S-Adenosyl-L-homocysteine + cobalt-precorrin 5 + proton in the cytosol. precorrin-4 C11-methyltransferase (EC 2.1.1.133), encoded by 1006003.3.peg.2423.
- cobalt-precorrin 5 + Water -> acetaldehyde + Cobalt-precorrin-5b + proton in the cytosol. Precorrin-5 C1-methyltransferase, step 1, encoded by g.23271.CDS.2745.
- S-Adenosyl-L-methionine + Cobalt-precorrin-5b -> S-Adenosyl-L-homocysteine + cobalt-precorrin 6 in the cytosol. Precorrin-5 C1-methyltransferase, step 2, encoded by g.23271.CDS.2154.
- cobalt-precorrin 6 + proton + Nicotinamide adenine dinucleotide phosphate - reduced -> cobalt-dihydro-precorrin 6 + Nicotinamide adenine dinucleotide phosphate in the cytosol. precorrin-6A reductase (EC 1.3.1.54), encoded by 1006003.3.peg.2426.
- 2 S-Adenosyl-L-methionine + cobalt-dihydro-precorrin 6 -> 2 S-Adenosyl-L-homocysteine + carbon dioxide + cobalt-precorrin 8 + proton in the cytosol. precorrin-6Y C5,15-methyltransferase (decarboxylating) (EC 2.1.1.132), encoded by 1006003.3.peg.2422.
- cobalt-precorrin 8 <-> Cobyrinate in the cytosol. precorrin-8X methylmutase (EC 5.4.99.60), encoded by 1006003.3.peg.2419.
- 2 ATP + Cobyrinate + 2 L-glutamine + Water -> 2 ADP + Cob(II)yrinate a,c diamide + 2 L-glutamate(1-) + proton + Diphosphate in the cytosol. Cob(II)yrinate a,c-diamide synthase (glutamine-hydrolysing), encoded by 1006003.3.peg.2417.
- 2 Cob(II)yrinate a,c diamide + Nicotinamide adenine dinucleotide - reduced -> 2 Cob(I)yrinate a,c diamide + proton + Nicotinamide adenine dinucleotide in the cytosol. cob(II)yrinic acid a,c-diamide reductase, encoded by 1006003.3.peg.21 or 1006003.3.peg.2402 or 1006003.3.peg.3637 or 1006003.3.peg.4208.
- ATP + Cob(I)yrinate a,c diamide + proton -> Adenosyl cobyrinate diamide + triphosphate(5-) in the cytosol. cob(I)yrinic acid a,c-diamide adenosyltransferase (EC 2.5.1.17), encoded by 1006003.3.peg.21 or 1006003.3.peg.2402 or 1006003.3.peg.3637 or 1006003.3.peg.4208.
- Adenosyl cobyrinate diamide + 4 ATP + 4 L-glutamine + 4 Water -> adenosyl-cobyric acid + 4 ADP + 4 L-glutamate(1-) + 4 proton + 4 hydrogenphosphate in the cytosol. adenosylcobyric acid synthase (glutamine-hydrolysing) (EC 6.3.5.10), encoded by 1006003.3.peg.2433.
- adenosyl-cobyric acid + 1-Aminopropan-2-ol + ATP -> Adenosyl cobinamide + ADP + proton + hydrogenphosphate in the cytosol. adenosylcobinamide-phosphate synthase (EC 6.3.1.10), encoded by g.23271.CDS.2469.
- adenosyl-cobyric acid + D-1-Aminopropan-2-ol O-phosphate + ATP -> Adenosyl cobinamide phosphate + ADP + proton + hydrogenphosphate in the cytosol. adenosylcobinamide-phosphate synthase (EC 6.3.1.10), encoded by 1006003.3.peg.2418.
- dihydrosirohydrochlorin + Nicotinamide adenine dinucleotide -> proton + Nicotinamide adenine dinucleotide - reduced + sirohydrochlorin in the cytosol. sirohydrochlorin dehydrogenase (NAD) (EC 1.3.1.76), no gene assigned.
- Co2+ + sirohydrochlorin -> cobalt-precorrin 2 + proton in the cytosol. sirohydrochlorin cobaltochelatase, irreversible, encoded by g.23271.CDS.2207.
- Fe2+ + sirohydrochlorin -> 3 proton + Siroheme in the cytosol. sirohydrochlorin ferrochelatase (EC 4.99.1.4), encoded by g.23271.CDS.1984.
- S-Adenosyl-L-methionine + Precorrin 4 -> S-Adenosyl-L-homocysteine + proton + Precorrin 5 in the cytosol. precorrin-4 C11-methyltransferase (EC 2.1.1.133), encoded by g.23271.CDS.2851.
- proton + Nicotinamide adenine dinucleotide phosphate - reduced + Precorrin 6A -> Nicotinamide adenine dinucleotide phosphate + Precorrin 6B in the cytosol. precorrin-6A reductase (EC 1.3.1.54), encoded by g.23271.CDS.2454.
- 2 S-Adenosyl-L-methionine + Precorrin 6B -> 2 S-Adenosyl-L-homocysteine + carbon dioxide + 2 proton + Precorrin 8 in the cytosol. precorrin-6Y C5,15-methyltransferase (decarboxylating) (EC 2.1.1.132), encoded by ((g.23271.CDS.2005)) or ((g.23271.CDS.2134)).
- proton + Precorrin 8 -> Hydrogenobyrinate in the cytosol. precorrin-8X methylmutase (EC 5.4.99.61), encoded by ((g.23271.CDS.2341)) or ((g.23271.CDS.298)).
- 2 ATP + 2 L-glutamine + Water + Hydrogenobyrinate -> 2 ADP + 2 L-glutamate(1-) + proton + Hydrogenobyrinate a,c diamide + Diphosphate in the cytosol. Hydrogenobyrinate  <=> Hydrogenobyrinate a,c diamide, encoded by g.23271.CDS.2907.
- N1-(5-Phospho-alpha-D-ribosyl)-5,6-dimethylbenzimidazole + Water -> hydrogenphosphate + N1-(alpha-D-ribosyl)-5,6-dimethylbenzimidazole in the cytosol. alpha-ribazole 5-phosphate phosphatase (EC 3.1.3.73), encoded by g.23271.CDS.2.
- proton + L-Threonine O-3-phosphate -> D-1-Aminopropan-2-ol O-phosphate + carbon dioxide in the cytosol. threonine-phosphate decarboxylase, encoded by g.23271.CDS.865.
- 2 S-Adenosyl-L-methionine + Uroporphyrinogen III -> 2 S-Adenosyl-L-homocysteine + dihydrosirohydrochlorin + proton in the cytosol. uroporphyrinogen methyltransferase (EC 2.1.1.107), no gene assigned.

Genes: 1006003.3.peg.2434, g.23271.CDS.2469, 1006003.3.peg.2418, 1006003.3.peg.2433, g.23271.CDS.2740, g.23271.CDS.1229, 1006003.3.peg.2435, g.23271.CDS.2960, g.23271.CDS.4021, g.23271.CDS.454, g.23271.CDS.3682, g.23271.CDS.2771, 1006003.3.peg.2428, 1006003.3.peg.2424, 1006003.3.peg.2425, 1006003.3.peg.2423, g.23271.CDS.2745, g.23271.CDS.2154, 1006003.3.peg.2422, 1006003.3.peg.2426, 1006003.3.peg.2419, g.23271.CDS.3699, 1006003.3.peg.21, 1006003.3.peg.2402, 1006003.3.peg.3637, 1006003.3.peg.4208, 1006003.3.peg.2417, g.23271.CDS.309, g.23271.CDS.1984, g.23271.CDS.2851, g.23271.CDS.2569, g.23271.CDS.2125, g.23271.CDS.2454, g.23271.CDS.2005, g.23271.CDS.2134, g.23271.CDS.2341, g.23271.CDS.298, g.23271.CDS.4527, g.23271.CDS.2907, g.23271.CDS.2, 1006003.3.peg.1736, 1006003.3.peg.2427, g.23271.CDS.2207, g.23271.CDS.865